One subsystem of META-1 (Salb-GEM), a genome-scale metabolic model of Streptomyces albus J1074: 4 reactions and 4 genes.

reaction | equation | compartment | EC | gene rule | PMID
guanosine phosphorylase | guanosine + phosphate ⇌ guanine + alpha-D-ribose-1-phosphate | system | 2.4.2.15, 2.4.2.1 | AGI90347.1 | -
inosine phosphorylase | inosine + phosphate ⇌ hypoxanthine + alpha-D-ribose-1-phosphate | system | 2.4.2.1 | AGI90347.1 | 11337031
adenosine deaminase | adenosine + H+ + H2O → ammonium + inosine | system | 3.5.4.4 | AGI87575.1 or AGI90326.1 or AGI90719.1 | -
xanthosine phosphorylase;purine nucleoside phosphorylase | phosphate + xanthosine → alpha-D-ribose-1-phosphate + xanthine | system | 2.4.2.1 | AGI90347.1 | 11337031, 12180982

Genes: AGI90347.1, AGI87575.1, AGI90326.1, AGI90719.1

Subsystem: purine ribonucleosides degradation